One subsystem of SRR9220394.asm1 (Gibbons-Lab/2021_microbiome_course_data), a genome-scale metabolic model of an organism or community that the file does not name: 14 reactions and 13 genes.
The model file names no subsystems; reactions are grouped by the subsystem or pathway that their identifiers have in BiGG, VMH, KEGG or MetaCyc, so a group may be only a fragment of its pathway.

- 2-Amino-4-hydroxy-6-(erythro-1,2,3-trihydroxypropyl)dihydropteridine triphosphate + 3 H2O -> Dihydroneopterin + 2 H+ + 3 Phosphate in the cytosol. Alkaline phosphatase  Dihydroneopterin (EC 3.1.3.1), encoded by k141_1287_48.
- Folate + NADPH + H+ -> 7,8-Dihydrofolate + NADP+ in the cytosol. Folate reductase (EC 1.5.1.3), encoded by k141_175_63 or k141_655_3.
- ATP + Formate + 5,6,7,8-Tetrahydrofolate -> 10-Formyltetrahydrofolate + ADP + Phosphate in the cytosol. Formate-tetrahydrofolate ligase (EC 6.3.4.3), encoded by k141_172_18 or k141_525_33.
- H2O + 5,10-Methenyltetrahydrofolate <-> 10-Formyltetrahydrofolate + H+ in the cytosol. Methenyltetrahydrofolate cyclohydrolase (EC 1.5.1.15, 3.5.4.9), encoded by k141_172_18 or k141_525_33.
- Glycolaldehyde + H2O + NAD+ -> Glycolate + 2 H+ + NADH in the cytosol. Glycolaldehyde dehydrogenase (EC 1.2.1.21), encoded by k141_860_20.
- Glycine + NAD+ + 5,6,7,8-Tetrahydrofolate -> CO2 + 5,10-Methylenetetrahydrofolate + NADH + Ammonium in the cytosol. Glycine Cleavage System (EC 1.4.4.2, 1.8.1.4, 2.1.2.10), encoded by k141_1216_53 or (k141_1216_53 and k141_158_58).
- 5,10-Methylenetetrahydrofolate + NADP+ <-> 5,10-Methenyltetrahydrofolate + NADPH in the cytosol. Methylenetetrahydrofolate dehydrogenase (NADP) (EC 1.5.1.5), encoded by k141_172_18 or k141_525_33.
- H2O + 5,10-Methenyltetrahydrofolate -> 10-Formyltetrahydrofolate + H+ in the cytosol. Methenyltetrahydrofolate cyclohydrolase (EC 1.5.1.15, 3.5.4.9), encoded by k141_525_33.
- H2O + 5,10-Methenyltetrahydrofolate -> 5-Formyltetrahydrofolate + H+ in the cytosol. Tetrahydrofolate aminomethyltransferase (EC 2.1.2.10), encoded by k141_158_43.
- 5-Formyltetrahydrofolate + H+ -> H2O + 5,10-Methenyltetrahydrofolate in the cytosol. Aminomethyltransferase (EC 2.1.2.10), encoded by k141_655_8.
- 5-Formyltetrahydrofolate + ATP -> ADP + 5,10-Methenyltetrahydrofolate + Phosphate in the cytosol. 5 formethyltetrahydrofolate cyclo ligase (EC 6.3.3.2), encoded by k141_655_8.
- 5,10-Methylenetetrahydrofolate + NAD+ -> 5,10-Methenyltetrahydrofolate + NADH in the cytosol. Methylenetetrahydrofolate dehydrogenase  NAD (EC 1.5.1.15), encoded by k141_525_33 or k141_788_28.
- 2 Amino 4 hydroxy 6 hydroxymethyl 7 8 dihydropteridine + ATP -> 2 Amino 4 hydroxy 6 hydroxymethyl 7 8 dihydropteridine diphosphate + AMP + H+ in the cytosol. 2-amino-4-hydroxy-6-hydroxymethyldihydropteridine diphosphokinase, encoded by k141_854_1 or k141_854_2.
- 2 Amino 4 hydroxy 6 hydroxymethyl 7 8 dihydropteridine diphosphate + 4-Aminobenzoate -> Dihydropteroate + Diphosphate in the cytosol. Dihydropteroate synthase (EC 2.5.1.15), encoded by k141_854_1.

Genes: k141_1287_48, k141_854_1, k141_175_63, k141_655_3, k141_655_8, k141_172_18, k141_525_33, k141_860_20, k141_1216_53, k141_158_58, k141_854_2, k141_788_28, k141_158_43

Subsystem: Folate Metabolism